Anaplerotic Reactions in Brevibacillus brevis NBRC 100599 NBRC 100599 47
Subsystem of EMBL GEMs Brevibacillus brevis NBRC 100599 NBRC 100599 47, a genome-scale metabolic model of Brevibacillus brevis NBRC 100599 NBRC 100599 47. It holds 7 reactions and 7 genes.
The model file names no subsystems; reactions are grouped by the subsystem or pathway that their identifiers have in BiGG, VMH, KEGG or MetaCyc, so a group may be only a fragment of its pathway.

reaction | equation | compartment | EC | gene rule | PMID
ICL: Isocitrate lyase | Isocitrate → Glyoxylate + Succinate | cytosol | 4.1.3.1 | WP_012683802.1 | -
MALS: Malate synthase | Acetyl-CoA + Glyoxylate + H2O → CoA + H+ + L-Malate | cytosol | 2.3.3.9 | WP_012683801.1 | -
ME1: Malic enzyme (NAD) | L-Malate + NAD+ → CO2 + NADH + Pyruvate | cytosol | 1.1.1.39 | WP_012685104.1 | -
ME2: Malic enzyme (NADP) | L-Malate + NADP+ → CO2 + NADPH + Pyruvate | cytosol | 1.1.1.40 | WP_012685104.1 | -
PPA: Inorganic diphosphatase | H2O + Diphosphate → H+ + 2 Phosphate | cytosol | 3.6.1.1 | WP_012685098.1 or WP_015892198.1 or WP_015892287.1 | -
PPA2: Inorganic triphosphatase | H2O + Inorganic triphosphate → H+ + Phosphate + Diphosphate | cytosol | 3.6.1.25 | WP_015892287.1 | -
PPCK: Phosphoenolpyruvate carboxykinase | ATP + Oxaloacetate → ADP + CO2 + Phosphoenolpyruvate | cytosol | 4.1.1.49 | WP_015893096.1 | -